One subsystem of OPyruModel (HelgeMonsson/MasterThesis), a genome-scale metabolic model of Escherichia coli str. K-12 substr. MG1655: 20 reactions and 26 genes.
The model file names no subsystems; reactions are grouped by the subsystem or pathway that their identifiers have in BiGG, VMH, KEGG or MetaCyc, so a group may be only a fragment of its pathway.

1. Aspartate kinase, EC 2.7.2.4
   L-Aspartate + ATP <-> 4-Phospho-L-aspartate + ADP  (cytosol)
   Genes: thrA or metL or lysC

2. Aspartate-semialdehyde dehydrogenase, EC 1.2.1.11
   L-Aspartate 4-semialdehyde + Nicotinamide adenine dinucleotide phosphate + Phosphate <-> 4-Phospho-L-aspartate + H+ + Nicotinamide adenine dinucleotide phosphate - reduced  (cytosol)
   Genes: asd

3. L-allo-threonine dehydrogenase, EC 1.1.1.381
   L-Allo-threonine + Nicotinamide adenine dinucleotide phosphate <-> L-2-Amino-3-oxobutanoate + H+ + Nicotinamide adenine dinucleotide phosphate - reduced  (cytosol)
   Genes: ydfG

4. L-2-amino-3-oxobutanoate decarboxylation (spontaneous), EC 1.1.1.381
   L-2-Amino-3-oxobutanoate + H+ -> Aminoacetone + CO2  (cytosol)
   Genes: none (spontaneous)

5. Aminopropanol dehydrogenase reversible, EC 1.1.1.75, 2.3.1.37
   Aminoacetone + H+ + Nicotinamide adenine dinucleotide - reduced <-> 1-Aminopropan-2-ol + Nicotinamide adenine dinucleotide  (cytosol)
   Genes: gldA

6. Homoserine dehydrogenase (NADPH), EC 1.1.1.3
   L-Homoserine + Nicotinamide adenine dinucleotide phosphate <-> L-Aspartate 4-semialdehyde + H+ + Nicotinamide adenine dinucleotide phosphate - reduced  (cytosol)
   Genes: metL or thrA

7. Dihydrodipicolinate synthase
   L-Aspartate 4-semialdehyde + Pyruvate -> 2,3-Dihydrodipicolinate + 2 H2O + H+  (cytosol)
   Genes: dapA

8. Dihydrodipicolinate reductase (NADPH), EC 1.3.1.26
   2,3-Dihydrodipicolinate + H+ + Nicotinamide adenine dinucleotide phosphate - reduced -> Nicotinamide adenine dinucleotide phosphate + 2,3,4,5-Tetrahydrodipicolinate  (cytosol)
   Genes: dapB

9. Tetrahydrodipicolinate succinylase, EC 2.3.1.117
   H2O + Succinyl-CoA + 2,3,4,5-Tetrahydrodipicolinate -> Coenzyme A + N-Succinyl-2-L-amino-6-oxoheptanedioate  (cytosol)
   Genes: dapD

10. Succinyldiaminopimelate transaminase, EC 2.6.1.17
   2-Oxoglutarate + N-Succinyl-LL-2,6-diaminoheptanedioate <-> L-Glutamate + N-Succinyl-2-L-amino-6-oxoheptanedioate  (cytosol)
   Genes: argD or puuE or astC or gabT or serC

11. Homoserine kinase, EC 2.7.1.39
   ATP + L-Homoserine -> ADP + H+ + O-Phospho-L-homoserine  (cytosol)
   Genes: thrB

12. Threonine synthase, EC 4.2.3.1
   H2O + O-Phospho-L-homoserine -> Phosphate + L-Threonine  (cytosol)
   Genes: thrC

13. Threonine aldolase, EC 4.1.2.48, 4.1.2.5
   L-Threonine -> Acetaldehyde + Glycine  (cytosol)
   Genes: glyA or ltaE

14. Phospho-L-threonine phosphatase (periplasmic), EC 3.1.3
   H2O + L-Threonine O-3-phosphate -> Phosphate + L-Threonine  (periplasm)
   Genes: aphA or phoA

15. Succinyl-diaminopimelate desuccinylase, EC 3.5.1.18
   H2O + N-Succinyl-LL-2,6-diaminoheptanedioate -> LL-2,6-Diaminoheptanedioate + Succinate  (cytosol)
   Genes: dapE

16. Diaminopimelate epimerase, EC 5.1.1.7
   LL-2,6-Diaminoheptanedioate <-> Meso-2,6-Diaminoheptanedioate  (cytosol)
   Genes: dapF

17. Diaminopimelate decarboxylase, EC 4.1.1.20
   Meso-2,6-Diaminoheptanedioate + H+ -> CO2 + L-Lysine  (cytosol)
   Genes: lysA

18. Lysine 2,3-aminomutase, EC 5.4.3.2
   L-Lysine <-> (3S)-3,6-Diaminohexanoate  (cytosol)
   Genes: epmB

19. Lysine decarboxylase, EC 4.1.1.18
   H+ + L-Lysine -> 1,5-Diaminopentane + CO2  (cytosol)
   Genes: ldcC or cadA

20. L-allo-Threonine Aldolase
   L-Allo-threonine -> Acetaldehyde + Glycine  (cytosol)
   Genes: glyA or ltaE

Subsystem: Threonine and Lysine Metabolism